One subsystem of TBepi149_SEED_model (celawson87/reverseEcology), a genome-scale metabolic model of an organism or community that the file does not name: 7 reactions and 8 genes.
The model file names no subsystems; reactions are grouped by the subsystem or pathway that their identifiers have in BiGG, VMH, KEGG or MetaCyc, so a group may be only a fragment of its pathway.

1. 5-Aminolevulinate hydro-lyase(adding 5-aminolevulinate and, EC 4.2.1.24
   2 5-Aminolevulinate -> H+ + 2 H2O + Porphobilinogen  (cytosol_0)
   Genes: TBepi149_CDS_926

2. Porphobilinogen ammonia-lyase (polymerizing), EC 4.3.1.8
   H2O + 4 Porphobilinogen -> 4 NH3 + Hydroxymethylbilane  (cytosol_0)
   Genes: TBepi149_CDS_76 or TBepi149_CDS_77

3. Uroporphyrinogen I carboxy-lyase, EC 4.1.1.37
   4 H+ + UroporphyrinogenI <-> CoproporphyrinogenI + 4 CO2  (cytosol_0)
   Genes: TBepi149_CDS_1642

4. Uroporphyrinogen-III carboxy-lyase, EC 4.1.1.37
   UroporphyrinogenIII + 4 H+ <-> CoproporphyrinogenIII + 4 CO2  (cytosol_0)
   Genes: TBepi149_CDS_1642

5. L-Glutamate:tRNA(Glu) ligase (AMP-forming), EC 6.1.1.24
   H+ + ATP + tRNA-Glu + L-Glutamate -> AMP + L-Glutamyl-tRNA-Glu + PPi  (cytosol_0)
   Genes: TBepi149_CDS_1615

6. Protoporphyrinogen-IX:oxygen oxidoreductase, EC 1.3.3.4
   3 O2 + 2 ProtoporphyrinogenIX <-> 6 H2O + 2 Protoporphyrin  (cytosol_0)
   Genes: TBepi149_CDS_1036

7. Protoporphyrin ferro-lyase, EC 4.99.1.1
   Fe2+ + Protoporphyrin <-> Heme + 2 H+  (cytosol_0)
   Genes: TBepi149_CDS_1641 or TBepi149_CDS_1037

Genes: TBepi149_CDS_926, TBepi149_CDS_1642, TBepi149_CDS_76, TBepi149_CDS_77, TBepi149_CDS_1615, TBepi149_CDS_1641, TBepi149_CDS_1037, TBepi149_CDS_1036

Subsystem: Porphyrin and chlorophyll metabolism